AGORA2 Escherichia coli KTE214: Fatty acid biosynthesis
Organism: Escherichia coli KTE214
3 reactions and 2 genes.

1. 3-Hydroxy-OPC4-CoA :NAD+ Oxidoreductase
   3-Hydroxy-OPC4-CoA + Nicotinamide adenine dinucleotide ⇌ 3-Oxo-OPC4-CoA + proton + Nicotinamide adenine dinucleotide - reduced  (cytosol)
   Genes: A173_RS07280 or A173_RS23395

2. 3-Hydroxy-OPC6-CoA:NAD+ Oxidoreductase
   3-Hydroxy-OPC6-CoA + Nicotinamide adenine dinucleotide ⇌ 3-Oxo-OPC6-CoA + proton + Nicotinamide adenine dinucleotide - reduced  (cytosol)
   Genes: A173_RS07280 or A173_RS23395

3. 3-Hydroxy-OPC8-CoA:NAD+ Oxidoreductase
   3-Hydroxy-OPC8-CoA + Nicotinamide adenine dinucleotide ⇌ 3-Oxo-OPC8-CoA + proton + Nicotinamide adenine dinucleotide - reduced  (cytosol)
   Genes: A173_RS23395 or A173_RS07280

Genes: A173_RS07280, A173_RS23395